Reactions with no subsystem in an organism or community that the file does not name
Subsystem of DvH_core_0626_SEED_model (TANG-Wentao/SRP_MetabolicModel), a genome-scale metabolic model of an organism or community that the file does not name. It holds 15 reactions and 30 genes.

- D-glucose-6-phosphate => D-fructose-6-phosphate in the cytosol_0. D glucose 6 phosphate aldose ketose isomerase (EC 5.3.1.9), encoded by DVU3222.
- 1.8225 NADPH + 0.129 Glyceraldehyde3-phosphate + 2.8328 Pyruvate + 1.0789 2-Oxoglutarate + 0.205 D-glucose-6-phosphate + 0.0709 D-fructose-6-phosphate + 1.496 3-Phosphoglycerate + 0.8977 ribose-5-phosphate + 0.5191 Phosphoenolpyruvate + 35.8875 H+ + 0.8977 D-Erythrose4-phosphate + 41.257 ATP + 3.7478 Acetyl-CoA + 1.7867 Oxaloacetate + 3.547 NAD => 3.547 NADH + 1.8225 NADP + Biomass + 41.257 Phosphate + 3.7478 CoA + 41.257 ADP + 41.257 H2O in the cytosol_0. CustomReaction, encoded by unknown gene.
- 2.8328 Pyruvate + 0.205 D-glucose-6-phosphate + 1.0789 2-Oxoglutarate + 0.0709 D-fructose-6-phosphate + 0.129 Glyceraldehyde3-phosphate + 1.8225 NADPH + 0.8977 D-Erythrose4-phosphate + 35.8875 H+ + 41.257 ATP + 3.547 NAD + 1.7867 Oxaloacetate + 3.7478 Acetyl-CoA + 1.496 3-Phosphoglycerate + 0.8977 ribose-5-phosphate + 0.5191 Phosphoenolpyruvate => Biomass + 41.257 Phosphate + 3.547 NADH + 1.8225 NADP + 41.257 H2O + 3.7478 CoA + 41.257 ADP in the cytosol_0. Biomass, no gene assigned.
- Citrate => Isocitrate in the cytosol_0. citrate hydroxymutase (EC 4.2.1.3), encoded by unknown gene and DVU1064 and unknown genes.
- ALCTT + TPP => Pyruvate + 2-Hydroxyethyl-ThPP in the cytosol_0. 2-Acetolactate pyruvate-lyase (carboxylating) (EC 2.2.1.6), encoded by (DVU0361 or DVU1377 or DVU0626) and (DVU0360 or DVU1376).
- H2 + 2 Cytochrome c3+ => 2 H+ + 2 Cytochrome c2+ in the extracellular space. Hydrogen:ferricytochrome-c3 oxidoreductase (EC 1.12.2.1), encoded by DVU1921 or DVU1922 or DVU1918 or DVU1917 or DVU1769 or DVU1770.
- DsrC-persulfides + 3 NADH + 2 Oxidizedferredoxin => H2S + DsrC-disulfide-form + 3 NAD + 2 Reducedferredoxin in the cytosol_0. CustomReaction, encoded by DVU2402 or DVU2403.
- APS + 2 Reducedferredoxin + H+ => 2 AMP + Sulfite + 2 Oxidizedferredoxin in the cytosol_0. AMP,sulfite:(acceptor) oxidoreductase (EC 1.8.99.2), encoded by DVU0846 or DVU0847.
- DsrC-disulfide-form + Menaquinol 8 + Sulfite + 2 H+ => Menaquinone 8 + DsrC-persulfides + 3 H2O in the cytosol_0. RXN-11922 (EC 1.8.99.1), encoded by DVU0402 or DVU0403.
- Menaquinone 8 + Glycerol-3-phosphate => Glycerone-phosphate + Menaquinol 8 in the cytosol_0. glycerol-3-phosphate dehydrogenase (menaquinone-8) (EC 1.1.99.5), encoded by DVU1939 and DVU1940.
- 2 Reducedferredoxin [cytosol_0] + 2 APS [cytosol_0] + Menaquinol 8 [cytosol_0] + 2 H+ [cytosol_0] => 2 AMP [cytosol_0] + 2 H+ [extracellular space] + 2 Sulfite [cytosol_0] + Menaquinone 8 [cytosol_0] + 2 Oxidizedferredoxin [cytosol_0]. AMP,sulfite:(acceptor) oxidoreductase (EC 1.8.99.2), encoded by DVU0846 or DVU0847.
- 2 Reducedferredoxin + 2 H+ + Sulfite + DsrC-disulfide-form => 2 Oxidizedferredoxin + 3 H2O + DsrC-persulfides in the cytosol_0. RXN-11922 (EC 1.8.99.1), encoded by DVU0402 or DVU0403.
- Menaquinone 8 + L-Lactate => Pyruvate + Menaquinol 8 in the cytosol_0. L-Lactate dehydrogenase (menaquinone) (EC 1.1.2.3), encoded by DVU0600 or DVU3027 or DVU3028 or DVU3033.
- Menaquinol 8 + Fumarate => Succinate + Menaquinone 8 in the cytosol_0. fumarate reductase (EC 1.3.99.1), encoded by DVU3262 or (DVU3262 and (DVU2674 or DVU3263)).
- 2 NADP + 2 Reducedferredoxin + NADH => NAD + 2 NADPH + 2 Oxidizedferredoxin in the cytosol_0. Ferredoxin:NADP+ oxidoreductase (EC 1.18.1.2), encoded by DVU2475 or DVU2476.

Genes: DVU3222, DVU1064, DVU0361, DVU1377, DVU0626, DVU0360, DVU1376, DVU2402, DVU2403, DVU0846, DVU0847, DVU1921, DVU1922, DVU1918, DVU1917, DVU1769, DVU1770, DVU3262, DVU2674, DVU3263, DVU1939, DVU1940, DVU0600, DVU3027, DVU3028, DVU3033, DVU2475, DVU2476, DVU0402, DVU0403